Carbohydrates and related molecules in an organism or community that the file does not name
Subsystem of SRR9275069.asm1 (Gibbons-Lab/2021_microbiome_course_data), a genome-scale metabolic model of an organism or community that the file does not name. It holds 10 reactions and 6 genes.
The model file names no subsystems; reactions are grouped by the subsystem or pathway that their identifiers have in BiGG, VMH, KEGG or MetaCyc, so a group may be only a fragment of its pathway.

1. Aldehyde dehydrogenase  propanal  NAD (ALDD3)
   H2O + NAD+ + Propanal -> 2 H+ + NADH + Propionate (n-C3:0)  (cytosol)
   Genes: k141_31_166

2. Aldehyde dehydrogenase  aminoacetaldehyde  NAD (ALDD31_1)
   Aminoacetaldehyde C2H5NO + H2O + NAD+ -> Glycine + 2 H+ + NADH  (cytosol)
   Genes: k141_31_166

3. Aldehyde dehydrogenase  methylmalonate semialdehyde  NAD (ALDD4x)
   H2O + S Methylmalonate semialdehyde + NAD+ -> 2 H+ + Methylmalonate + NADH  (cytosol)
   Genes: k141_31_166

4. Aldehyde dehydrogenase  hexanal  NAD (ALDD6), EC 1.2.1.3, 1.2.1.36, 1.2.1.48, 1.2.1.5
   H2O + Hexanal + NAD+ -> 2 H+ + Hexanoate (n-C6:0) + NADH  (cytosol)
   Genes: k141_31_166

5. Arabinose reductase (ARABRr), EC 1.1.1.2, 1.1.1.21
   L-Arabinose + H+ + NADPH <-> L Arabinitol + NADP+  (cytosol)
   Genes: k141_52_152

6. FORAMD, EC 3.5.1.49
   Formamide + H2O -> Formate + Ammonium  (cytosol)
   Genes: k141_21_47

7. Alpha N arabinofuranosidase (LAAF)
   Alpha L Arabinan + 3 H2O -> 3 L-Arabinose  (extracellular space)
   Genes: k141_10_17

8. Methyl cis aconitase (MCA)
   2-Methylcitrate <-> Methylisocitrate  (cytosol)

9. Maltodextrin glucosidase  dextrin (MLTG6)
   Dextrin + 2 H2O -> 2 D-Glucose  (cytosol)
   Genes: k141_48_3

10. Tartrate decarboxylase (TARTDC), EC 4.1.1.73
   H+ + L-tartrate -> CO2 + (R)-Glycerate  (cytosol)
   Genes: k141_30_38